One subsystem of Model Exported from COBRA Toolbox (hongzhonglu/yeast_GEM_multi_omics_analysis), a genome-scale metabolic model of Saccharomyces cerevisiae S288C: 69 reactions and 17 genes.

1. ethanolamine kinase
   ATP + ethanolamine → ADP + H+ + O-phosphoethanolamine  (cytoplasm)
   Genes: EKI1 or CKI1

2. glycerol-3-phosphate dehydrogenase (NAD)
   dihydroxyacetone phosphate + H+ + NADH → glycerol 3-phosphate + NAD  (cytoplasm)
   Genes: GPD1 or GPD2

3. glycerophosphodiester phosphodiesterase (glycerophosphocholine)
   H2O + sn-glycero-3-phosphocholine → choline + glycerol 3-phosphate + H+  (cytoplasm)
   Genes: GDE1

4. acyl dhap reductase (16:0), ER membrane
   H+ + NADPH + acylglycerone phosphate (16:0) → NADP(+) + 1-acyl-sn-glycerol 3-phosphate (16:0)  (cytoplasm)
   Genes: AYR1

5. acyl dhap reductase (16:1), ER membrane
   H+ + NADPH + acylglycerone phosphate (16:1) → NADP(+) + 1-acyl-sn-glycerol 3-phosphate (16:1)  (cytoplasm)
   Genes: AYR1

6. acyl dhap reductase (18:0), ER membrane
   H+ + NADPH + acylglycerone phosphate (18:0) → NADP(+) + 1-acyl-sn-glycerol 3-phosphate (18:0)  (cytoplasm)
   Genes: AYR1

7. acyl dhap reductase (18:1), ER membrane
   H+ + NADPH + acylglycerone phosphate (18:1) → NADP(+) + 1-acyl-sn-glycerol 3-phosphate (18:1)  (cytoplasm)
   Genes: AYR1

8. acyl dhap reductase (16:0), lipid particle
   H+ + acylglycerone phosphate (16:0) + NADPH → 1-acyl-sn-glycerol 3-phosphate (16:0) + NADP(+)  (cytoplasm)
   Genes: AYR1

9. acyl dhap reductase (16:1), lipid particle
   H+ + acylglycerone phosphate (16:1) + NADPH → 1-acyl-sn-glycerol 3-phosphate (16:1) + NADP(+)  (cytoplasm)
   Genes: AYR1

10. acyl dhap reductase (18:0), lipid particle
   H+ + acylglycerone phosphate (18:0) + NADPH → 1-acyl-sn-glycerol 3-phosphate (18:0) + NADP(+)  (cytoplasm)
   Genes: AYR1

11. acyl dhap reductase (18:1), lipid particle
   H+ + acylglycerone phosphate (18:1) + NADPH → 1-acyl-sn-glycerol 3-phosphate (18:1) + NADP(+)  (cytoplasm)
   Genes: AYR1

12. CDP-diacylglycerol synthase (1-16:0, 2-16:1), ER membrane
   H+ + phosphatidate (1-16:0, 2-16:1) + CTP ⇌ diphosphate + CDP-diacylglycerol (1-16:0, 2-16:1)  (cytoplasm)
   Genes: CDS1

13. PS synthase (1-16:0, 2-16:1), ER membrane
   CDP-diacylglycerol (1-16:0, 2-16:1) + L-serine → 2 H+ + CMP + phosphatidyl-L-serine (1-16:0, 2-16:1)  (cytoplasm)
   Genes: CHO1
   Note: model.S(1281,1138) curated (PR #222)

14. CDP-diacylglycerol synthase (1-16:1, 2-16:1), ER membrane
   H+ + phosphatidate (1-16:1, 2-16:1) + CTP ⇌ diphosphate + CDP-diacylglycerol (1-16:1, 2-16:1)  (cytoplasm)
   Genes: CDS1

15. PS synthase (1-16:1, 2-16:1), ER membrane
   CDP-diacylglycerol (1-16:1, 2-16:1) + L-serine → 2 H+ + CMP + phosphatidyl-L-serine (1-16:1, 2-16:1)  (cytoplasm)
   Genes: CHO1
   Note: model.S(1281,1139) curated (PR #222)

16. CDP-diacylglycerol synthase (1-18:0, 2-16:1), ER membrane
   H+ + phosphatidate (1-18:0, 2-16:1) + CTP ⇌ diphosphate + CDP-diacylglycerol (1-18:0, 2-16:1)  (cytoplasm)
   Genes: CDS1

17. PS synthase (1-18:0, 2-16:1), ER membrane
   CDP-diacylglycerol (1-18:0, 2-16:1) + L-serine → 2 H+ + CMP + phosphatidyl-L-serine (1-18:0, 2-16:1)  (cytoplasm)
   Genes: CHO1
   Note: model.S(1281,1140) curated (PR #222)

18. CDP-diacylglycerol synthase (1-16:0, 2-18:1), ER membrane
   H+ + phosphatidate (1-16:0, 2-18:1) + CTP ⇌ diphosphate + CDP-diacylglycerol (1-16:0, 2-18:1)  (cytoplasm)
   Genes: CDS1

19. PS synthase (1-16:0, 2-18:1), ER membrane
   CDP-diacylglycerol (1-16:0, 2-18:1) + L-serine → 2 H+ + CMP + phosphatidyl-L-serine (1-16:0, 2-18:1)  (cytoplasm)
   Genes: CHO1
   Note: model.S(1281,1142) curated (PR #222)

20. PS decarboxylase (1-16:0, 2-16:1), mitochondrial membrane
   phosphatidyl-L-serine (1-16:0, 2-16:1) → carbon dioxide + phosphatidylethanolamine (1-16:0, 2-16:1)  (cytoplasm)
   Genes: PSD1
   Note: model.S(1588,1156) curated (PR #222)

21. PS decarboxylase (1-16:1, 2-16:1), mitochondrial membrane
   phosphatidyl-L-serine (1-16:1, 2-16:1) → carbon dioxide + phosphatidylethanolamine (1-16:1, 2-16:1)  (cytoplasm)
   Genes: PSD1
   Note: model.S(1588,1157) curated (PR #222)

22. PS decarboxylase (1-18:0, 2-16:1), mitochondrial membrane
   phosphatidyl-L-serine (1-18:0, 2-16:1) → carbon dioxide + phosphatidylethanolamine (1-18:0, 2-16:1)  (cytoplasm)
   Genes: PSD1
   Note: model.S(1588,1158) curated (PR #222)

23. PS decarboxylase (1-16:0, 2-18:1), mitochondrial membrane
   phosphatidyl-L-serine (1-16:0, 2-18:1) → carbon dioxide + phosphatidylethanolamine (1-16:0, 2-18:1)  (cytoplasm)
   Genes: PSD1
   Note: model.S(1588,1160) curated (PR #222)

24. PE methyltransferase (1-16:0, 2-16:1), ER membrane
   phosphatidylethanolamine (1-16:0, 2-16:1) + S-adenosyl-L-methionine → H+ + S-adenosyl-L-homocysteine + phosphatidyl-N-methylethanolamine (1-16:0, 2-16:1)  (cytoplasm)
   Genes: CHO2 or OPI3

25. phosphatidyl-N-methylethanolamine methyltransferase (1-16:0, 2-16:1), ER membrane
   S-adenosyl-L-methionine + phosphatidyl-N-methylethanolamine (1-16:0, 2-16:1) → H+ + S-adenosyl-L-homocysteine + phosphatidyl-N,N-dimethylethanolamine (1-16:0, 2-16:1)  (cytoplasm)
   Genes: OPI3

26. phosphatidyl-N,N-dimethylethanolamine methyltransferase (1-16:0, 2-16:1), ER membrane
   S-adenosyl-L-methionine + phosphatidyl-N,N-dimethylethanolamine (1-16:0, 2-16:1) → H+ + S-adenosyl-L-homocysteine + phosphatidylcholine (1-16:0, 2-16:1)  (cytoplasm)
   Genes: OPI3

27. PE methyltransferase (1-16:1, 2-16:1), ER membrane
   S-adenosyl-L-methionine + phosphatidylethanolamine (1-16:1, 2-16:1) → H+ + S-adenosyl-L-homocysteine + phosphatidyl-N-methylethanolamine (1-16:1, 2-16:1)  (cytoplasm)
   Genes: CHO2 or OPI3

28. phosphatidyl-N-methylethanolamine methyltransferase (1-16:1, 2-16:1), ER membrane
   S-adenosyl-L-methionine + phosphatidyl-N-methylethanolamine (1-16:1, 2-16:1) → H+ + S-adenosyl-L-homocysteine + phosphatidyl-N,N-dimethylethanolamine (1-16:1, 2-16:1)  (cytoplasm)
   Genes: OPI3

29. phosphatidyl-N,N-dimethylethanolamine methyltransferase (1-16:1, 2-16:1), ER membrane
   S-adenosyl-L-methionine + phosphatidyl-N,N-dimethylethanolamine (1-16:1, 2-16:1) → H+ + S-adenosyl-L-homocysteine + phosphatidylcholine (1-16:1, 2-16:1)  (cytoplasm)
   Genes: OPI3

30. PE methyltransferase (1-18:0, 2-16:1), ER membrane
   S-adenosyl-L-methionine + phosphatidylethanolamine (1-18:0, 2-16:1) → H+ + S-adenosyl-L-homocysteine + phosphatidyl-N-methylethanolamine (1-18:0, 2-16:1)  (cytoplasm)
   Genes: CHO2 or OPI3

31. phosphatidyl-N-methylethanolamine methyltransferase (1-18:0, 2-16:1), ER membrane
   S-adenosyl-L-methionine + phosphatidyl-N-methylethanolamine (1-18:0, 2-16:1) → H+ + S-adenosyl-L-homocysteine + phosphatidyl-N,N-dimethylethanolamine (1-18:0, 2-16:1)  (cytoplasm)
   Genes: OPI3

32. phosphatidyl-N,N-dimethylethanolamine methyltransferase (1-18:0, 2-16:1), ER membrane
   S-adenosyl-L-methionine + phosphatidyl-N,N-dimethylethanolamine (1-18:0, 2-16:1) → H+ + S-adenosyl-L-homocysteine + phosphatidylcholine (1-18:0, 2-16:1)  (cytoplasm)
   Genes: OPI3

33. PE methyltransferase (1-18:1, 2-16:1), ER membrane
   S-adenosyl-L-methionine + phosphatidylethanolamine (1-18:1, 2-16:1) → H+ + S-adenosyl-L-homocysteine + phosphatidyl-N-methylethanolamine (1-18:1, 2-16:1)  (cytoplasm)
   Genes: CHO2 or OPI3

34. PE methyltransferase (1-16:0, 2-18:1), ER membrane
   S-adenosyl-L-methionine + phosphatidylethanolamine (1-16:0, 2-18:1) → H+ + S-adenosyl-L-homocysteine + phosphatidyl-N-methylethanolamine (1-16:0, 2-18:1)  (cytoplasm)
   Genes: CHO2 or OPI3

35. phosphatidyl-N-methylethanolamine methyltransferase (1-16:0, 2-18:1), ER membrane
   S-adenosyl-L-methionine + phosphatidyl-N-methylethanolamine (1-16:0, 2-18:1) → H+ + S-adenosyl-L-homocysteine + phosphatidyl-N,N-dimethylethanolamine (1-16:0, 2-18:1)  (cytoplasm)
   Genes: OPI3

36. phosphatidyl-N,N-dimethylethanolamine methyltransferase (1-16:0, 2-18:1), ER membrane
   S-adenosyl-L-methionine + phosphatidyl-N,N-dimethylethanolamine (1-16:0, 2-18:1) → H+ + S-adenosyl-L-homocysteine + phosphatidylcholine (1-16:0, 2-18:1)  (cytoplasm)
   Genes: OPI3

37. PE methyltransferase (1-16:1, 2-18:1), ER membrane
   S-adenosyl-L-methionine + phosphatidylethanolamine (1-16:1, 2-18:1) → H+ + S-adenosyl-L-homocysteine + phosphatidyl-N-methylethanolamine (1-16:1, 2-18:1)  (cytoplasm)
   Genes: CHO2 or OPI3

38. PE methyltransferase (1-18:0, 2-18:1), ER membrane
   S-adenosyl-L-methionine + phosphatidylethanolamine (1-18:0, 2-18:1) → H+ + S-adenosyl-L-homocysteine + phosphatidyl-N-methylethanolamine (1-18:0, 2-18:1)  (cytoplasm)
   Genes: CHO2 or OPI3

39. PE methyltransferase (1-18:1, 2-18:1), ER membrane
   S-adenosyl-L-methionine + phosphatidylethanolamine (1-18:1, 2-18:1) → H+ + S-adenosyl-L-homocysteine + phosphatidyl-N-methylethanolamine (1-18:1, 2-18:1)  (cytoplasm)
   Genes: CHO2 or OPI3

40. cholinephosphotransferase (1-16:0, 2-16:1), ER membrane
   diglyceride (1-16:0, 2-16:1) + CDP-choline → H+ + CMP + phosphatidylcholine (1-16:0, 2-16:1)  (cytoplasm)
   Genes: EPT1 or CPT1

41. cholinephosphotransferase (1-16:1, 2-16:1), ER membrane
   diglyceride (1-16:1, 2-16:1) + CDP-choline → H+ + CMP + phosphatidylcholine (1-16:1, 2-16:1)  (cytoplasm)
   Genes: EPT1 or CPT1

42. cholinephosphotransferase (1-18:0, 2-16:1), ER membrane
   diglyceride (1-18:0, 2-16:1) + CDP-choline → H+ + CMP + phosphatidylcholine (1-18:0, 2-16:1)  (cytoplasm)
   Genes: EPT1 or CPT1

43. cholinephosphotransferase (1-18:1, 2-16:1), ER membrane
   diglyceride (1-18:1, 2-16:1) + CDP-choline → H+ + CMP + phosphatidylcholine (1-18:1, 2-16:1)  (cytoplasm)
   Genes: EPT1 or CPT1

44. cholinephosphotransferase (1-16:0, 2-18:1), ER membrane
   diglyceride (1-16:0, 2-18:1) + CDP-choline → H+ + CMP + phosphatidylcholine (1-16:0, 2-18:1)  (cytoplasm)
   Genes: EPT1 or CPT1

45. cholinephosphotransferase (1-16:1, 2-18:1), ER membrane
   diglyceride (1-16:1, 2-18:1) + CDP-choline → H+ + CMP + phosphatidylcholine (1-16:1, 2-18:1)  (cytoplasm)
   Genes: EPT1 or CPT1

46. cholinephosphotransferase (1-18:0, 2-18:1), ER membrane
   diglyceride (1-18:0, 2-18:1) + CDP-choline → H+ + CMP + phosphatidylcholine (1-18:0, 2-18:1)  (cytoplasm)
   Genes: EPT1 or CPT1

47. cholinephosphotransferase (1-18:1, 2-18:1), ER membrane
   diglyceride (1-18:1, 2-18:1) + CDP-choline → H+ + CMP + phosphatidylcholine (1-18:1, 2-18:1)  (cytoplasm)
   Genes: EPT1 or CPT1

48. PGP phosphatase (1-16:0, 2-16:1), mitochondrial membrane
   3-(3-sn-phosphatidyl)-sn-glycerol 1-phosphate (1-16:0, 2-16:1) + H2O → 2 H+ + phosphatidylglycerol (1-16:0, 2-16:1) + phosphate  (cytoplasm)
   Genes: GEP4
   Note: model.S(1588,1234) curated (PR #222)

49. PG phospholipase C (1-16:0, 2-16:1), mitochondrial membrane
   H2O + phosphatidylglycerol (1-16:0, 2-16:1) → 2 H+ + glycerol 3-phosphate + diglyceride (1-16:0, 2-16:1)  (cytoplasm)
   Genes: PGC1
   Note: model.S(1588,1772) curated (PR #222)

50. PGP phosphatase (1-16:1, 2-16:1), mitochondrial membrane
   3-(3-sn-phosphatidyl)-sn-glycerol 1-phosphate (1-16:1, 2-16:1) + H2O → 2 H+ + phosphate + phosphatidylglycerol (1-16:1, 2-16:1)  (cytoplasm)
   Genes: GEP4
   Note: model.S(1588,1235) curated (PR #222)

51. PG phospholipase C (1-16:1, 2-16:1), mitochondrial membrane
   H2O + phosphatidylglycerol (1-16:1, 2-16:1) → 2 H+ + glycerol 3-phosphate + diglyceride (1-16:1, 2-16:1)  (cytoplasm)
   Genes: PGC1
   Note: model.S(1588,1773) curated (PR #222)

52. PGP phosphatase (1-18:0, 2-16:1), mitochondrial membrane
   3-(3-sn-phosphatidyl)-sn-glycerol 1-phosphate (1-18:0, 2-16:1) + H2O → 2 H+ + phosphate + phosphatidylglycerol (1-18:0, 2-16:1)  (cytoplasm)
   Genes: GEP4
   Note: model.S(1588,1236) curated (PR #222)

53. PG phospholipase C (1-18:0, 2-16:1), mitochondrial membrane
   H2O + phosphatidylglycerol (1-18:0, 2-16:1) → 2 H+ + glycerol 3-phosphate + diglyceride (1-18:0, 2-16:1)  (cytoplasm)
   Genes: PGC1
   Note: model.S(1588,1774) curated (PR #222)

54. PGP phosphatase (1-18:1, 2-16:1), mitochondrial membrane
   3-(3-sn-phosphatidyl)-sn-glycerol 1-phosphate (1-18:1, 2-16:1) + H2O → 2 H+ + phosphate + phosphatidylglycerol (1-18:1, 2-16:1)  (cytoplasm)
   Genes: GEP4
   Note: model.S(1588,1237) curated (PR #222)

55. PG phospholipase C (1-18:1, 2-16:1), mitochondrial membrane
   H2O + phosphatidylglycerol (1-18:1, 2-16:1) → 2 H+ + glycerol 3-phosphate + diglyceride (1-18:1, 2-16:1)  (cytoplasm)
   Genes: PGC1
   Note: model.S(1588,1775) curated (PR #222)

56. PGP phosphatase (1-16:0, 2-18:1), mitochondrial membrane
   3-(3-sn-phosphatidyl)-sn-glycerol 1-phosphate (1-16:0, 2-18:1) + H2O → 2 H+ + phosphate + phosphatidylglycerol (1-16:0, 2-18:1)  (cytoplasm)
   Genes: GEP4
   Note: model.S(1588,1238) curated (PR #222)

57. PG phospholipase C (1-16:0, 2-18:1), mitochondrial membrane
   H2O + phosphatidylglycerol (1-16:0, 2-18:1) → 2 H+ + glycerol 3-phosphate + diglyceride (1-16:0, 2-18:1)  (cytoplasm)
   Genes: PGC1
   Note: model.S(1588,1776) curated (PR #222)

58. PGP phosphatase (1-16:1, 2-18:1), mitochondrial membrane
   3-(3-sn-phosphatidyl)-sn-glycerol 1-phosphate (1-16:1, 2-18:1) + H2O → 2 H+ + phosphate + phosphatidylglycerol (1-16:1, 2-18:1)  (cytoplasm)
   Genes: GEP4
   Note: model.S(1588,1239) curated (PR #222)

59. PG phospholipase C (1-16:1, 2-18:1), mitochondrial membrane
   H2O + phosphatidylglycerol (1-16:1, 2-18:1) → 2 H+ + glycerol 3-phosphate + diglyceride (1-16:1, 2-18:1)  (cytoplasm)
   Genes: PGC1
   Note: model.S(1588,1777) curated (PR #222)

60. lysoPC acyltransferase (1-16:0, 2-16:1), mitochondrial membrane
   1-acylglycerophosphocholine (16:0) + palmitoleoyl-CoA(4-) → phosphatidylcholine (1-16:0, 2-16:1) + coenzyme A  (cytoplasm)

61. lysoPC acyltransferase (1-16:0, 2-18:1), mitochondrial membrane
   1-acylglycerophosphocholine (16:0) + oleoyl-CoA → phosphatidylcholine (1-16:0, 2-18:1) + coenzyme A  (cytoplasm)

62. lysoPC acyltransferase (1-16:1, 2-16:1), mitochondrial membrane
   1-acylglycerophosphocholine (16:1) + palmitoleoyl-CoA(4-) → phosphatidylcholine (1-16:1, 2-16:1) + coenzyme A  (cytoplasm)

63. lysoPC acyltransferase (1-16:1, 2-18:1), mitochondrial membrane
   1-acylglycerophosphocholine (16:1) + oleoyl-CoA → phosphatidylcholine (1-16:1, 2-18:1) + coenzyme A  (cytoplasm)

64. lysoPC acyltransferase (1-18:0, 2-16:1), mitochondrial membrane
   1-acylglycerophosphocholine (18:0) + palmitoleoyl-CoA(4-) → phosphatidylcholine (1-18:0, 2-16:1) + coenzyme A  (cytoplasm)

65. lysoPC acyltransferase (1-18:0, 2-18:1), mitochondrial membrane
   1-acylglycerophosphocholine (18:0) + oleoyl-CoA → phosphatidylcholine (1-18:0, 2-18:1) + coenzyme A  (cytoplasm)

66. lysoPC acyltransferase (1-18:1, 2-16:1), mitochondrial membrane
   1-acylglycerophosphocholine (18:1) + palmitoleoyl-CoA(4-) → phosphatidylcholine (1-18:1, 2-16:1) + coenzyme A  (cytoplasm)

67. lysoPC acyltransferase (1-18:1, 2-18:1), mitochondrial membrane
   1-acylglycerophosphocholine (18:1) + oleoyl-CoA → phosphatidylcholine (1-18:1, 2-18:1) + coenzyme A  (cytoplasm)

68. CTP:phosphatidate cytidyltransferase
   CTP + H+ + phosphatidate ⇌ diphosphate + CDP-diacylglycerol  (cytoplasm)
   Genes: TAM41
   Note: added after new annotation (PR #142) | model.S(606,3616) curated (PR #222)

69. Putative esterase YMR210W (EC 3.1.1.-)
   H2O + 1-oleoyl-sn-glycerol → glycerol + H+ + oleate  (cytoplasm)
   Genes: MGL2
   Note: added after new annotation (PR #142)

Genes: EKI1, CKI1, GPD1, GPD2, GDE1, AYR1, CDS1, CHO1, PSD1, CHO2, OPI3, EPT1, CPT1, GEP4, PGC1, TAM41, MGL2

Subsystem: Glycerophospholipid metabolism